. (ModelSEED/MicrobiomeNotebooks): Reactions with no subsystem (part 1 of 2)
Organism: Mediterraneibacter gnavus ATCC 29149
293 reactions and 230 genes.

- CoA + Myristoyl-ACP <=> Myristoyl-CoA + ACP in the cytosol. [Acyl-carrier-protein] acetyltransferase, encoded by MMHOAN_12810.
- ATP + ACP + hexadecenoate => PPi + AMP + 2 H+ + Hexadecenoyl-ACP in the cytosol. acyl-[acyl-carrier-protein] synthetase  (n-C16:1) (EC 6.2.1.20), encoded by MMHOAN_07090 or MMHOAN_12820.
- ATP + ddca + ACP => PPi + AMP + H+ + Dodecanoyl-ACP in the cytosol. laurate-[acyl-carrier-protein] ligase (EC 6.2.1.20), encoded by MMHOAN_07090 or MMHOAN_12820.
- Glycerol-3-phosphate + Dodecanoyl-ACP => ACP + 1-dodecanoyl-sn-glycerol 3-phosphate in the cytosol. glycerol-3-phosphate acyltransferase (C12:0) (EC 2.3.1.15), encoded by MMHOAN_07090 or MMHOAN_12820.
- ATP + ACP + tetradecenoate => PPi + AMP + 2 H+ + Tetradecenoyl-ACP in the cytosol. acyl-[acyl-carrier-protein] synthetase  (n-C14:1) (EC 6.2.1.20), encoded by MMHOAN_07090 or MMHOAN_12820.
- 2 H+ + Glycerol-3-phosphate + Tetradecenoyl-ACP => ACP + 1-tetradec-7-enoyl-sn-glycerol 3-phosphate in the cytosol. glycerol-3-phosphate acyltransferase (C14:1) (EC 2.3.1.15), encoded by MMHOAN_07090 or MMHOAN_12820.
- 0.0332 DNA + 0.6256 Protein + 0.2202 mRNA + 0.00548423 CoM + 0.00548423 5-O-({[(2S)-1-{[(1S)-1-carboxylato-4-{[(1S)-1-carboxylato-4-{[(1S)-1,3-dicarboxylatopropyl]amino}-4-oxobutyl]amino}-4-oxobutyl]amino}-1-oxopropan-2-yl]oxy}phosphinato)-1-deoxy-1-(8-hydroxy-2,4-dioxo-2H-pyrimido[4,5-b]quinolin-3-id-10(4H)-yl)-D-ribitol + 0.00548423 Calomide + 0.00548423 HTP + 0.00548423 Tetrahydrofolate + 0.00548423 Acetyl-CoA + 0.00548423 CoA + 0.00548423 NAD + 0.00548423 NADH + 0.00548423 NADP + 0.00548423 NADPH + 0.00548423 Succinyl-CoA + 0.00548423 methanofuran b + 0.00548423 Putrescine + 0.00548423 Spermidine + 0.00548423 ACP + 0.0106068 2,3-bis-O-geranylgeranyl-sn-glycero-1-phosphoethanolamine + 0.0106068 (2S)-2,3-bis{[(3R,7R,11R)-3,7,11,15-tetramethylhexadecyl]oxy}propyl (1S,2R,3S,4S,5R,6R)-2,3,4,6-tetrahydroxy-5-(phosphonatooxy)cyclohexyl phosphate + 0.0106068 2,3-O-diphytanyl-sn-glycero-1-phospho-myo-inositol + 0.0106068 2,3-O-phytanyl-sn-glycero-1-phosphoethanolamine + 0.0106068 (2S,8S,12E,16E,20E)-2-azaniumyl-13,17,21,25-tetramethyl-5-oxido-8-{[(2E,6E,10E)-3,7,11,15-tetramethylhexadeca-2,6,10,14-tetraen-1-yl]oxy}-4,6,10-trioxa-5-phosphahexacosa-12,16,20,24-tetraen-1-oate 5-oxide + 0.0106068 (2S,8S,13R,17R,21R)-2-azaniumyl-13,17,21,25-tetramethyl-5-oxido-8-{[(3R,7R,11R)-3,7,11,15-tetramethylhexadecyl]oxy}-4,6,10-trioxa-5-phosphahexacosan-1-oate 5-oxide + 0.00432681 UDP-glucose + 0.00432681 UDP-galactose + 0.00432681 UDP-N-acetyl-D-galactosamine + 0.00432681 UDPglucuronate + 40 ATP + 40 H2O => 0.00548423 Dimethylbenzimidazole + 0.00548423 Cobinamide + 39.9945 ADP + 0.00548423 apo-ACP + 39.9945 Phosphate + 40 H+ + Biomass in the cytosol. GramNegativeBiomass, no gene assigned.
- H2O + 1-tetradec-7-enoyl-sn-glycerol 3-phosphate => 2 H+ + Glycerol-3-phosphate + tetradecenoate in the cytosol. Lysophospholipase L1 (2-acylglycerophosphotidate, n-C14:1) (periplasm) (EC 3.1.1.5), encoded by MMHOAN_12910 or MMHOAN_14875.
- Glycerol-3-phosphate + CDP-1,2-diisopentadecanoylglycerol <=> CMP + Diisopentadecanoylphosphatidylglycerophosphate in the cytosol. isopentadecanoyl-CDPdiacylglycerol:sn-glycerol-3-phosphate 3-phosphatidyltransferase (EC 2.7.8.5), encoded by MMHOAN_07285 or MMHOAN_07645.
- H2O + 2-dodecanoyl-sn-glycerol 3-phosphate <=> 2 H+ + Glycerol-3-phosphate + ddca in the cytosol. Lysophospholipase L2 (2-acylglycerophosphotidate, n-C12:0) (EC 3.1.1.5), encoded by MMHOAN_12910 or MMHOAN_14875.
- H2O + 1-dodecanoyl-sn-glycerol 3-phosphate <=> H+ + Glycerol-3-phosphate + ddca in the cytosol. Lysophospholipase L1 (2-acylglycerophosphotidate, n-C12:0) (periplasm) (EC 3.1.1.5), encoded by MMHOAN_12910 or MMHOAN_14875.
- H2O + 2-octadec-11-enoyl-sn-glycerol 3-phosphate <=> 2 H+ + Glycerol-3-phosphate + octadecenoate in the cytosol. Lysophospholipase L2 (2-acylglycerophosphotidate, n-C18:1) (EC 3.1.1.5), encoded by MMHOAN_12910 or MMHOAN_14875.
- H2O + 1-octadec-11-enoyl-sn-glycerol 3-phosphate <=> 2 H+ + Glycerol-3-phosphate + octadecenoate in the cytosol. Lysophospholipase L1 (2-acylglycerophosphotidate, n-C18:1) (periplasm) (EC 3.1.1.5), encoded by MMHOAN_12910 or MMHOAN_14875.
- Glycerol-3-phosphate + CDP-1,2-dianteisopentadecanoylglycerol <=> CMP + Dianteisopentadecanoylphosphatidylglycerophosphate in the cytosol. anteisopentadecanoyl-CDPdiacylglycerol:sn-glycerol-3-phosphate 3-phosphatidyltransferase (EC 2.7.8.5), encoded by MMHOAN_07285 or MMHOAN_07645.
- H2O + 1-hexadecanoyl-sn-glycerol 3-phosphate <=> 2 H+ + Glycerol-3-phosphate + Palmitate in the cytosol. Lysophospholipase L1 (2-acylglycerophosphotidate, n-C16:0) (periplasm) (EC 3.1.1.5), encoded by MMHOAN_12910 or MMHOAN_14875.
- Glycerol-3-phosphate + CDP-1,2-dihexadecanoylglycerol <=> CMP + Phosphatidylglycerophosphate dihexadecanoyl in the cytosol. Phosphatidylglycerol synthase (n-C16:0) (EC 2.7.8.5), encoded by MMHOAN_07285 or MMHOAN_07645.
- Glycerol-3-phosphate + CDP-1,2-dioctadec-11-enoylglycerol <=> CMP + Phosphatidylglycerophosphate dioctadec-11-enoyl in the cytosol. Phosphatidylglycerol synthase (n-C18:1) (EC 2.7.8.5), encoded by MMHOAN_07285 or MMHOAN_07645.
- H2O + 2-octadecanoyl-sn-glycerol 3-phosphate <=> 2 H+ + Glycerol-3-phosphate + ocdca in the cytosol. Lysophospholipase L2 (2-acylglycerophosphotidate, n-C18:0) (EC 3.1.1.5), encoded by MMHOAN_12910 or MMHOAN_14875.
- H2O + 1-octadecanoyl-sn-glycerol 3-phosphate <=> H+ + Glycerol-3-phosphate + ocdca in the cytosol. Lysophospholipase L1 (2-acylglycerophosphotidate, n-C18:0) (periplasm) (EC 3.1.1.5), encoded by MMHOAN_12910 or MMHOAN_14875.
- Glycerol-3-phosphate + CDP-1,2-diisohexadecanoylglycerol <=> CMP + Diisohexadecanoylphosphatidylglycerophosphate in the cytosol. isohexadecanoyl-CDPdiacylglycerol:sn-glycerol-3-phosphate 3-phosphatidyltransferase (EC 2.7.8.5), encoded by MMHOAN_07285 or MMHOAN_07645.
- H2O + 2-hexadec-9-enoyl-sn-glycerol 3-phosphate <=> 2 H+ + Glycerol-3-phosphate + hexadecenoate in the cytosol. Lysophospholipase L2 (2-acylglycerophosphotidate, n-C16:1) (EC 3.1.1.5), encoded by MMHOAN_12910 or MMHOAN_14875.
- Glycerol-3-phosphate + CDP-1,2-dioctadecanoylglycerol <=> CMP + Phosphatidylglycerophosphate dioctadecanoyl in the cytosol. Phosphatidylglycerol synthase (n-C18:0) (EC 2.7.8.5), encoded by MMHOAN_07285 or MMHOAN_07645.
- H2O + 2-hexadecanoyl-sn-glycerol 3-phosphate <=> 2 H+ + Glycerol-3-phosphate + Palmitate in the cytosol. Lysophospholipase L2 (2-acylglycerophosphotidate, n-C16:0) (EC 3.1.1.5), encoded by MMHOAN_12910 or MMHOAN_14875.
- Glycerol-3-phosphate + CDP-1,2-ditetradec-7-enoylglycerol <=> CMP + Phosphatidylglycerophosphate ditetradec-7-enoyl in the cytosol. Phosphatidylglycerol synthase (n-C14:1) (EC 2.7.8.5), encoded by MMHOAN_07285 or MMHOAN_07645.
- H2O + 2-tetradecanoyl-sn-glycerol 3-phosphate <=> 2 H+ + Glycerol-3-phosphate + Myristic acid in the cytosol. Lysophospholipase L2 (2-acylglycerophosphotidate, n-C14:0) (EC 3.1.1.5), encoded by MMHOAN_12910 or MMHOAN_14875.
- H2O + Glycerophosphoserine <=> L-Serine + H+ + Glycerol-3-phosphate in the cytosol. Glycerophosphodiester phosphodiesterase (Glycerophosphoserine) (EC 3.1.4.46), encoded by MMHOAN_12330.
- L-Serine + CDP-1,2-diisohexadecanoylglycerol => CMP + 2 H+ + Diisohexadecanoylphosphatidylserine in the cytosol. isohexadecanoyl-CDPdiacylglycerol-serine O-phosphatidyltransferase (EC 2.7.8.8), encoded by MMHOAN_09225.
- 2 H+ + Diisohexadecanoylphosphatidylserine => CO2 + Diisohexadecanoylphosphatidylethanolamine in the cytosol. isohexadecanoyl-phosphatidylserine decarboxylase (EC 4.1.1.65), encoded by MMHOAN_09220.
- L-Serine + CDP-1,2-diisotetradecanoylglycerol => CMP + 2 H+ + Diisotetradecanoylphosphatidylserine in the cytosol. isotetradecanoyl-CDPdiacylglycerol-serine O-phosphatidyltransferase (EC 2.7.8.8), encoded by MMHOAN_09225.
- 2 H+ + Diisotetradecanoylphosphatidylserine => CO2 + Diisotetradecanoylphosphatidylethanolamine in the cytosol. isotetradecanoyl-phosphatidylserine decarboxylase (EC 4.1.1.65), encoded by MMHOAN_09220.
- L-Serine + CDP-1,2-ditetradecanoylglycerol => CMP + 2 H+ + phosphatidylserine ditetradecanoyl in the cytosol. Phosphatidylserine syntase (n-C14:0) (EC 2.7.8.8), encoded by MMHOAN_09225.
- 2 H+ + phosphatidylserine ditetradecanoyl => CO2 + phosphatidylethanolamine ditetradecanoyl in the cytosol. Phosphatidylserine decarboxylase (n-C14:0) (EC 4.1.1.65), encoded by MMHOAN_09220.
- L-Serine + CDP-1,2-dihexadec-9-enoylglycerol => CMP + 2 H+ + phosphatidylserine dihexadec-9-enoyl in the cytosol. Phosphatidylserine syntase (n-C16:1) (EC 2.7.8.8), encoded by MMHOAN_09225.
- 2 H+ + phosphatidylserine dihexadec-9-enoyl => CO2 + phosphatidylethanolamine dihexadec-9enoyl in the cytosol. Phosphatidylserine decarboxylase (n-C16:1) (EC 4.1.1.65), encoded by MMHOAN_09220.
- L-Serine + CDP-1,2-dianteisopentadecanoylglycerol => CMP + 2 H+ + Dianteisopentadecanoylphosphatidylserine in the cytosol. anteisopentadecanoyl-CDPdiacylglycerol-serine O-phosphatidyltransferase (EC 2.7.8.8), encoded by MMHOAN_09225.
- 2 H+ + Dianteisopentadecanoylphosphatidylserine => CO2 + Dianteisopentadecanoylphosphatidylethanolamine in the cytosol. anteisopentadecanoyl-phosphatidylserine decarboxylase (EC 4.1.1.65), encoded by MMHOAN_09220.
- L-Serine + CDP-1,2-dianteisoheptadecanoylglycerol => CMP + 2 H+ + Dianteisoheptadecanoylphosphatidylserine in the cytosol. anteisoheptadecanoyl-CDPdiacylglycerol-serine O-phosphatidyltransferase (EC 2.7.8.8), encoded by MMHOAN_09225.
- 2 H+ + Dianteisoheptadecanoylphosphatidylserine => CO2 + Dianteisoheptadecanoylphosphatidylethanolamine in the cytosol. anteisoheptadecanoyl-phosphatidylserine decarboxylase (EC 4.1.1.65), encoded by MMHOAN_09220.
- L-Serine + CDP-1,2-dioctadecanoylglycerol => CMP + 2 H+ + phosphatidylserine dioctadecanoyl in the cytosol. Phosphatidylserine syntase (n-C18:0) (EC 2.7.8.8), encoded by MMHOAN_09225.
- 2 H+ + phosphatidylserine dioctadecanoyl => CO2 + phosphatidylethanolamine dioctadecanoyl in the cytosol. Phosphatidylserine decarboxylase (n-C18:0) (EC 4.1.1.65), encoded by MMHOAN_09220.
- 0.760143 L-Alanine + 27.7021 H2O + 35.617 ATP + 0.437749 L-Arginine + 0.356744 L-Asparagine + 0.356744 L-Aspartate + 0.135503 L-Cysteine + 0.38947 L-Glutamine + 0.38947 L-Glutamate + 0.9066 Glycine + 0.140237 L-Histidine + 0.429905 L-Isoleucine + 0.666697 L-Leucine + 0.507799 L-Lysine + 0.227461 L-Methionine + 0.274117 L-Phenylalanine + 0.327128 L-Proline + 0.319284 L-Serine + 0.375405 L-Threonine + 0.0841142 L-Tryptophan + 0.204066 L-Tyrosine + 0.626262 L-Valine => Protein + 35.617 ADP + 35.617 Phosphate + 35.617 H+ in the cytosol. Protein synthesis (B. subtilis), encoded by MMHOAN_14490 and MMHOAN_05760 and MMHOAN_11085 and MMHOAN_10490 and MMHOAN_14075 and MMHOAN_09010 and MMHOAN_03225 and MMHOAN_12515 and MMHOAN_12520 and MMHOAN_13090 and MMHOAN_09245 and MMHOAN_07080 and MMHOAN_12485 and MMHOAN_14550 and MMHOAN_12480 and MMHOAN_05975 and MMHOAN_14155 and MMHOAN_03725 and MMHOAN_12565 and MMHOAN_10495 and MMHOAN_12550 and MMHOAN_13200 and MMHOAN_07745 and MMHOAN_12525 and MMHOAN_08430 and MMHOAN_13205 and MMHOAN_12500 and MMHOAN_07735 and MMHOAN_10200 and MMHOAN_06180 and MMHOAN_12420 and MMHOAN_12270 and MMHOAN_12495 and MMHOAN_12555 and MMHOAN_15140 and MMHOAN_13195 and MMHOAN_09015 and MMHOAN_06100 and MMHOAN_06175 and MMHOAN_12465 and MMHOAN_12505 and MMHOAN_02070 and MMHOAN_03660 and MMHOAN_12440 and MMHOAN_13085 and MMHOAN_01365 and MMHOAN_12545 and MMHOAN_14145 and MMHOAN_12535 and MMHOAN_12435 and MMHOAN_13210 and MMHOAN_12530 and MMHOAN_09850 and MMHOAN_12510 and MMHOAN_14600 and MMHOAN_12430 and MMHOAN_00330 and MMHOAN_15390 and MMHOAN_02065 and MMHOAN_12540 and MMHOAN_09355 and MMHOAN_12560 and MMHOAN_12490 and MMHOAN_10715 and MMHOAN_11160 and MMHOAN_12475 and MMHOAN_10720 and MMHOAN_11140 and MMHOAN_12470 and MMHOAN_15330.
- L-Serine + CDP-1,2-didodecanoylglycerol => CMP + 2 H+ + phosphatidylserine didodecanoyl in the cytosol. Phosphatidylserine syntase (n-C12:0) (EC 2.7.8.8), encoded by MMHOAN_09225.
- 2 H+ + phosphatidylserine didodecanoyl => CO2 + phosphatidylethanolamine didodecanoyl in the cytosol. Phosphatidylserine decarboxylase (n-C12:0) (EC 4.1.1.65), encoded by MMHOAN_09220.
- L-Serine + CDP-1,2-diisopentadecanoylglycerol => CMP + 2 H+ + Diisopentadecanoylphosphatidylserine in the cytosol. isopentadecanoyl-CDPdiacylglycerol-serine O-phosphatidyltransferase (EC 2.7.8.8), encoded by MMHOAN_09225.
- 2 H+ + Diisopentadecanoylphosphatidylserine => CO2 + Diisopentadecanoylphosphatidylethanolamine in the cytosol. isopentadecanoyl-phosphatidylserine decarboxylase (EC 4.1.1.65), encoded by MMHOAN_09220.
- L-Serine + CDP-1,2-diisoheptadecanoylglycerol => CMP + 2 H+ + Diisoheptadecanoylphosphatidylserine in the cytosol. isoheptadecanoyl-CDPdiacylglycerol-serine O-phosphatidyltransferase (EC 2.7.8.8), encoded by MMHOAN_09225.
- 2 H+ + Diisoheptadecanoylphosphatidylserine => CO2 + Diisoheptadecanoylphosphatidylethanolamine in the cytosol. isoheptadecanoyl-phosphatidylserine decarboxylase (EC 4.1.1.65), encoded by MMHOAN_09220.
- L-Serine + CDP-1,2-dioctadec-11-enoylglycerol => CMP + 2 H+ + phosphatidylserine dioctadec-11-enoyl in the cytosol. Phosphatidylserine syntase (n-C18:1) (EC 2.7.8.8), encoded by MMHOAN_09225.
- 2 H+ + phosphatidylserine dioctadec-11-enoyl => CO2 + phosphatidylethanolamine dioctadec-11-enoyl in the cytosol. Phosphatidylserine decarboxylase (n-C18:1) (EC 4.1.1.65), encoded by MMHOAN_09220.
- L-Serine + CDP-1,2-ditetradec-7-enoylglycerol => CMP + 2 H+ + phosphatidylserine ditetradec-7-enoyl in the cytosol. Phosphatidylserine syntase (n-C14:1) (EC 2.7.8.8), encoded by MMHOAN_09225.
- 2 H+ + phosphatidylserine ditetradec-7-enoyl => CO2 + phosphatidylethanolamine ditetradec-7-enoyl in the cytosol. Phosphatidylserine decarboxylase (n-C14:1) (EC 4.1.1.65), encoded by MMHOAN_09220.
- L-Serine + CDP-1,2-dihexadecanoylglycerol => CMP + 2 H+ + phosphatidylserine dihexadecanoyl in the cytosol. Phosphatidylserine syntase (n-C16:0) (EC 2.7.8.8), encoded by MMHOAN_09225.
- 2 H+ + phosphatidylserine dihexadecanoyl => CO2 + phosphatidylethanolamine dihexadecanoyl in the cytosol. Phosphatidylserine decarboxylase (n-C16:0) (EC 4.1.1.65), encoded by MMHOAN_09220.
- Glycerol-3-phosphate + CDP-1,2-dianteisoheptadecanoylglycerol <=> CMP + Dianteisoheptadecanoylphosphatidylglycerophosphate in the cytosol. anteisoheptadecanoyl-CDPdiacylglycerol:sn-glycerol-3-phosphate 3-phosphatidyltransferase (EC 2.7.8.5), encoded by MMHOAN_07285 or MMHOAN_07645.
- Glycerol-3-phosphate + CDP-1,2-ditetradecanoylglycerol <=> CMP + Phosphatidylglycerophosphate ditetradecanoyl in the cytosol. Phosphatidylglycerol synthase (n-C14:0) (EC 2.7.8.5), encoded by MMHOAN_07285 or MMHOAN_07645.
- Glycerol-3-phosphate + CDP-1,2-diisoheptadecanoylglycerol <=> CMP + Diisoheptadecanoylphosphatidylglycerophosphate in the cytosol. isoheptadecanoyl-CDPdiacylglycerol:sn-glycerol-3-phosphate 3-phosphatidyltransferase (EC 2.7.8.5), encoded by MMHOAN_07285 or MMHOAN_07645.
- 2 H+ + Glycerol-3-phosphate + Palmitoyl-ACP => ACP + 1-hexadecanoyl-sn-glycerol 3-phosphate in the cytosol. glycerol-3-phosphate acyltransferase (C16:0) (EC 2.3.1.15), encoded by MMHOAN_07090 or MMHOAN_12820.
- H2O + 1-hexadec-9-enoyl-sn-glycerol 3-phosphate <=> 2 H+ + Glycerol-3-phosphate + hexadecenoate in the cytosol. Lysophospholipase L1 (2-acylglycerophosphotidate, n-C16:1) (periplasm) (EC 3.1.1.5), encoded by MMHOAN_12910 or MMHOAN_14875.
- Glycerol-3-phosphate + CDP-1,2-diisotetradecanoylglycerol <=> CMP + Diisotetradecanoylphosphatidylglycerophosphate in the cytosol. isotetradecanoyl-CDPdiacylglycerol:sn-glycerol-3-phosphate 3-phosphatidyltransferase (EC 2.7.8.5), encoded by MMHOAN_07285 or MMHOAN_07645.
- H2O + 1-tetradecanoyl-sn-glycerol 3-phosphate <=> H+ + Glycerol-3-phosphate + Myristic acid in the cytosol. Lysophospholipase L1 (2-acylglycerophosphotidate, n-C14:0) (periplasm) (EC 3.1.1.5), encoded by MMHOAN_12910 or MMHOAN_14875.
- Glycerol-3-phosphate + CDP-1,2-didodecanoylglycerol <=> CMP + Phosphatidylglycerophosphate didodecanoyl in the cytosol. Phosphatidylglycerol synthase (n-C12:0) (EC 2.7.8.5), encoded by MMHOAN_07285 or MMHOAN_07645.
- Glycerol-3-phosphate + CDP-1,2-dihexadec-9-enoylglycerol <=> CMP + Phosphatidylglycerophosphate dihexadec-9-enoyl in the cytosol. Phosphatidylglycerol synthase (n-C16:1) (EC 2.7.8.5), encoded by MMHOAN_07285 or MMHOAN_07645.
- H2O + 2-Acyl-sn-glycero-3-phosphoethanolamine tetradecanoyl <=> H+ + Glycerophosphoethanolamine + Myristic acid in the cytosol. Lysophospholipase L2 (2-acylglycerophosphoethanolamine, n-C14:0) (EC 3.1.1.5), encoded by MMHOAN_12910 or MMHOAN_14875.
- H2O + 1-Acyl-sn-glycero-3-phosphoethanolamine hexadec-9-enoyl <=> H+ + Glycerophosphoethanolamine + hexadecenoate in the cytosol. Lysophospholipase L1 (2-acylglycerophosphoethanolamine, n-C16:1) (periplasm) (EC 3.1.1.5), encoded by MMHOAN_12910 or MMHOAN_14875.
- H2O + 2-Acyl-sn-glycero-3-phosphoethanolamine dodecanoyl <=> H+ + Glycerophosphoethanolamine + ddca in the cytosol. Lysophospholipase L2 (2-acylglycerophosphoethanolamine, n-C12:0) (EC 3.1.1.5), encoded by MMHOAN_12910 or MMHOAN_14875.
- H2O + L-2-Lysophosphatidylethanolamine <=> H+ + Glycerophosphoethanolamine + octadecenoate in the cytosol. Lysophospholipase L1 (2-acylglycerophosphoethanolamine, n-C18:1) (periplasm) (EC 3.1.1.5), encoded by MMHOAN_12910 or MMHOAN_14875.
- H2O + 2-Acyl-sn-glycero-3-phosphoethanolamine (n-C16:0) <=> H+ + Palmitate + Glycerophosphoethanolamine in the cytosol. Lysophospholipase L2 (2-acylglycerophosphoethanolamine, n-C16:0) (EC 3.1.1.5), encoded by MMHOAN_12910 or MMHOAN_14875.
- H2O + 1-Acyl-sn-glycero-3-phosphoglycerol hexadecanoyl <=> H+ + Palmitate + Glycerophosphoglycerol in the cytosol. Lysophospholipase L1 (2-acylglycerophosphoglycerol, n-C16:0) (periplasm) (EC 3.1.1.5), encoded by MMHOAN_12910 or MMHOAN_14875.
- H2O + 2-Acyl-sn-glycero-3-phosphoglycerol hexadecanoyl <=> H+ + Palmitate + Glycerophosphoglycerol in the cytosol. Lysophospholipase L2 (2-acylglycerophosphoglycerol, n-C16:0) (EC 3.1.1.5), encoded by MMHOAN_12910 or MMHOAN_14875.
- H2O + 1-Acyl-sn-glycero-3-phosphoethanolamine hexadecanoyl <=> H+ + Palmitate + Glycerophosphoethanolamine in the cytosol. Lysophospholipase L1 (2-acylglycerophosphoethanolamine, n-C16:0) (periplasm) (EC 3.1.1.5), encoded by MMHOAN_12910 or MMHOAN_14875.
- H2O + 2-Acyl-sn-glycero-3-phosphoethanolamine octadec-11-enoyl <=> H+ + Glycerophosphoethanolamine + octadecenoate in the cytosol. Lysophospholipase L2 (2-acylglycerophosphoethanolamine, n-C18:1) (EC 3.1.1.5), encoded by MMHOAN_12910 or MMHOAN_14875.
- H2O + 2-Acyl-sn-glycero-3-phosphoethanolamine (n-C18:0) <=> H+ + Glycerophosphoethanolamine + ocdca in the cytosol. Lysophospholipase L2 (2-acylglycerophosphoethanolamine, n-C18:0) (EC 3.1.1.5), encoded by MMHOAN_12910 or MMHOAN_14875.
- H2O + 1-Acyl-sn-glycero-3-phosphoethanolamine tetradecanoyl <=> H+ + Glycerophosphoethanolamine + Myristic acid in the cytosol. Lysophospholipase L1 (2-acylglycerophosphoethanolamine, n-C14:0) (periplasm) (EC 3.1.1.5), encoded by MMHOAN_12910 or MMHOAN_14875.
- H2O + 1-Acyl-sn-glycero-3-phosphoethanolamine dodecanoyl <=> H+ + Glycerophosphoethanolamine + ddca in the cytosol. Lysophospholipase L1 (2-acylglycerophosphoethanolamine, n-C12:0) (periplasm) (EC 3.1.1.5), encoded by MMHOAN_12910 or MMHOAN_14875.
- H2O + 1-Acyl-sn-glycero-3-phosphoethanolamine tetradec-7-enoyl <=> H+ + Glycerophosphoethanolamine + tetradecenoate in the cytosol. Lysophospholipase L1 (2-acylglycerophosphoethanolamine, n-C14:1) (periplasm) (EC 3.1.1.5), encoded by MMHOAN_12910 or MMHOAN_14875.
- H2O + 2-Acyl-sn-glycero-3-phosphoethanolamine hexadec-9-enoyl <=> H+ + Glycerophosphoethanolamine + hexadecenoate in the cytosol. Lysophospholipase L2 (2-acylglycerophosphoethanolamine, n-C16:1) (EC 3.1.1.5), encoded by MMHOAN_12910 or MMHOAN_14875.
- H2O + 1-Acyl-sn-glycero-3-phosphoglycerol hexadec-9-enoyl <=> H+ + Glycerophosphoglycerol + hexadecenoate in the cytosol. Lysophospholipase L1 (2-acylglycerophosphoglycerol, n-C16:1) (periplasm) (EC 3.1.1.5), encoded by MMHOAN_12910 or MMHOAN_14875.
- H2O + Glycerophosphoglycerol => H+ + Glycerol-3-phosphate + Glycerol in the cytosol. Glycerophosphodiester phosphodiesterase (Glycerophosphoglycerol) (EC 3.1.4.46), encoded by MMHOAN_12330.
- H2O + 2-Acyl-sn-glycero-3-phosphoglycerol dodecanoyl <=> H+ + ddca + Glycerophosphoglycerol in the cytosol. Lysophospholipase L2 (2-acylglycerophosphoglycerol, n-C12:0) (EC 3.1.1.5), encoded by MMHOAN_12910 or MMHOAN_14875.
- H2O + 1-Acyl-sn-glycero-3-phosphoglycerol dodecanoyl <=> H+ + ddca + Glycerophosphoglycerol in the cytosol. Lysophospholipase L1 (2-acylglycerophosphoglycerol, n-C12:0) (periplasm) (EC 3.1.1.5), encoded by MMHOAN_12910 or MMHOAN_14875.
- H2O + 1-Acyl-sn-glycero-3-phosphoglycerol octadecanoyl <=> H+ + ocdca + Glycerophosphoglycerol in the cytosol. Lysophospholipase L1 (2-acylglycerophosphoglycerol, n-C18:0) (periplasm) (EC 3.1.1.5), encoded by MMHOAN_12910 or MMHOAN_14875.
- H2O + 2-Acyl-sn-glycero-3-phosphoglycerol octadecanoyl <=> H+ + ocdca + Glycerophosphoglycerol in the cytosol. Lysophospholipase L2 (2-acylglycerophosphoglycerol, n-C18:0) (EC 3.1.1.5), encoded by MMHOAN_12910 or MMHOAN_14875.
- H2O + 1-Acyl-sn-glycero-3-phosphoglycerol tetradec-7-enoyl <=> H+ + Glycerophosphoglycerol + tetradecenoate in the cytosol. Lysophospholipase L1 (2-acylglycerophosphoglycerol, n-C14:1) (periplasm) (EC 3.1.1.5), encoded by MMHOAN_12910 or MMHOAN_14875.
- H2O + 2-Acyl-sn-glycero-3-phosphoglycerol tetradecanoyl <=> H+ + Glycerophosphoglycerol + Myristic acid in the cytosol. Lysophospholipase L2 (2-acylglycerophosphoglycerol, n-C14:0) (EC 3.1.1.5), encoded by MMHOAN_12910 or MMHOAN_14875.
- H2O + 2-Acyl-sn-glycero-3-phosphoglycerol octadec-11-enoyl <=> H+ + Glycerophosphoglycerol + octadecenoate in the cytosol. Lysophospholipase L2 (2-acylglycerophosphoglycerol, n-C18:1) (EC 3.1.1.5), encoded by MMHOAN_12910 or MMHOAN_14875.
- H2O + 1-Acyl-sn-glycero-3-phosphoglycerol tetradecanoyl <=> H+ + Glycerophosphoglycerol + Myristic acid in the cytosol. Lysophospholipase L1 (2-acylglycerophosphoglycerol, n-C14:0) (periplasm) (EC 3.1.1.5), encoded by MMHOAN_12910 or MMHOAN_14875.
- H2O + 1-Acyl-sn-glycero-3-phosphoglycerol octadec-11-enoyl <=> H+ + Glycerophosphoglycerol + octadecenoate in the cytosol. Lysophospholipase L1 (2-acylglycerophosphoglycerol, n-C18:1) (periplasm) (EC 3.1.1.5), encoded by MMHOAN_12910 or MMHOAN_14875.
- H2O + 2-Acyl-sn-glycero-3-phosphoglycerol hexadec-9-enoyl <=> H+ + Glycerophosphoglycerol + hexadecenoate in the cytosol. Lysophospholipase L2 (2-acylglycerophosphoglycerol, n-C16:1) (EC 3.1.1.5), encoded by MMHOAN_12910 or MMHOAN_14875.
- H2O + gly-asp-L <=> Glycine + L-Aspartate in the cytosol. aminopeptidase (EC 3.4.13.18), encoded by MMHOAN_14465 or MMHOAN_14200.
- H2O + Gly-Phe <=> Glycine + L-Phenylalanine in the cytosol. Gly-Phe aminopeptidase (EC 3.4.11.2), encoded by MMHOAN_14465 or MMHOAN_14200.
- H2O + L-alanylglycine <=> Glycine + L-Alanine in the cytosol. aminopeptidase (EC 3.4.13.18), encoded by MMHOAN_14465 or MMHOAN_14200.
- H2O + Gly-Tyr <=> Glycine + L-Tyrosine in the cytosol. Gly-Try aminopeptidase (EC 3.4.11.2), encoded by MMHOAN_14465 or MMHOAN_14200.
- H2O + Gly-Gln <=> Glycine + L-Glutamine in the cytosol. aminopeptidase (EC 3.4.13.18), encoded by MMHOAN_14465 or MMHOAN_14200.
- H2O + Gly-Cys <=> Glycine + L-Cysteine in the cytosol. Gly-Cys aminopeptidase (EC 3.4.11.2), encoded by MMHOAN_14465 or MMHOAN_14200.
- H2O + gly-glu-L <=> L-Glutamate + Glycine in the cytosol. methionyl aminopeptidase, encoded by MMHOAN_14465 or MMHOAN_14200.
- ATP + L-Glutamate + 10-Formyltetrahydrofolate => ADP + Phosphate + H+ + 10-Formyl-THF-L-glutamate in the cytosol. 10-Formyltetrahydrofolate:L-glutamate ligase (ADP-forming) (EC 6.3.2.12, 6.3.2.17), encoded by MMHOAN_03235 and MMHOAN_03235.
- H2O + ala-L-glu-L <=> L-Glutamate + L-Alanine in the cytosol. methionyl aminopeptidase, encoded by MMHOAN_14465 or MMHOAN_14200.
- H2O + ala-L-Thr-L <=> L-Alanine + L-Threonine in the cytosol. methionyl aminopeptidase, encoded by MMHOAN_14465 or MMHOAN_14200.
- H2O + Ala-Gln <=> L-Alanine + L-Glutamine in the cytosol. aminopeptidase (EC 3.4.13.18), encoded by MMHOAN_14200.
- H2O + ala-L-asp-L <=> L-Alanine + L-Aspartate in the cytosol. aminopeptidase (EC 3.4.13.18), encoded by MMHOAN_14465 or MMHOAN_14200.
- H2O + Ala-His <=> L-Alanine + L-Histidine in the cytosol. aminopeptidase (EC 3.4.13.18), encoded by MMHOAN_14465 or MMHOAN_14200.
- H2O + H+ + met-L-ala-L <=> L-Alanine + L-Methionine in the cytosol. methionyl aminopeptidase, encoded by MMHOAN_14465 or MMHOAN_14200.
- H2O + Gly-Met <=> Glycine + L-Methionine in the cytosol. aminopeptidase (EC 3.4.13.18), encoded by MMHOAN_14465 or MMHOAN_14200.
- H2O + Gly-Leu <=> Glycine + L-Leucine in the cytosol. Gly-Leu aminopeptidase (EC 3.4.11.2), encoded by MMHOAN_14465 or MMHOAN_14200.
- H2O + gly-asn-L <=> Glycine + L-Asparagine in the cytosol. methionyl aminopeptidase, encoded by MMHOAN_14465 or MMHOAN_14200.
- Succinate + H+ + Cystathionine <=> L-Cysteine + O-Succinyl-L-homoserine in the cytosol. O-Succinyl-L-homoserine succinate-lyase (adding cysteine) (EC 2.5.1.48), encoded by MMHOAN_07540.
- 7-oxoheptanoic acid + NADH + H+ + L-Cysteine => 7-mercaptoheptanoic acid + NAD + L-Serine in the cytosol. 7-mercaptoheptanoate synthase, no gene assigned.
- UDP-glucose + 1,2-Dianteisopentadecanoyl-sn-glycerol <=> UDP + Monoglucosyl-1,2 dianteisopentadecanoylglycerol in the cytosol. anteisopentadecanoyl-UDP-glucosyltransferase (monoglucosyl), encoded by MMHOAN_10790.
- UDP-glucose + Monoglucosyl-1,2 dianteisopentadecanoylglycerol <=> UDP + Diglucosyl-1,2 dianteisopentadecanoylglycerol in the cytosol. anteisopentadecanoyl-UDP-glucosyltransferase (diglucosyl), encoded by MMHOAN_10790.
- FADH2 + Ubiquinone-8 => FAD + H+ + Ubiquinol-8 in the cytosol. succinate dehyrdogenase, encoded by MMHOAN_11485 and MMHOAN_11490.
- H+ + Myristoyl-ACP + 1-tetradecanoyl-sn-glycerol 3-phosphate => ACP + 1,2-ditetradecanoyl-sn-glycerol 3-phosphate in the cytosol. 1-tetradecanoyl-sn-glycerol 3-phosphate O-acyltransferase (n-C14:0) (EC 2.3.1.51), encoded by MMHOAN_00050 or MMHOAN_13800.
- CTP + 1,2-ditetradecanoyl-sn-glycerol 3-phosphate => PPi + H+ + CDP-1,2-ditetradecanoylglycerol in the cytosol. CDP-diacylglycerol synthetase (n-C14:0) (EC 2.7.7.41), encoded by MMHOAN_04560.
- H2O + LACT <=> D-Glucose + Galactose in the cytosol. Lactose galactohydrolase (EC 3.2.1.108, 3.2.1.23), encoded by (MMHOAN_00245 or MMHOAN_00565 or MMHOAN_02505 or MMHOAN_02750 or MMHOAN_07320 or MMHOAN_12190 or MMHOAN_12875) and MMHOAN_12875 and MMHOAN_12870.
- H2O + Maltopentaose <=> D-Glucose + Maltotetraose in the cytosol. Maltodextrin glucosidase (maltopentaose), encoded by MMHOAN_01610 or MMHOAN_14250.
- H2O + Maltohexaose <=> D-Glucose + Maltopentaose in the cytosol. Maltodextrin glucosidase (maltohexaose), encoded by MMHOAN_01610 or MMHOAN_14250.
- H2O + Maltotetraose <=> D-Glucose + Amylotriose in the cytosol. Maltodextrin glucosidase (maltotetraose), encoded by MMHOAN_12710.
- H2O + Maltoheptaose <=> D-Glucose + Maltohexaose in the cytosol. Maltodextrin glucosidase (maltoheptaose), encoded by MMHOAN_12710.
- H2O + alpha-Methyl-D-glucoside <=> D-Glucose + Methanol in the cytosol. beta-glucosidase (methyl-alpha-D-glucoside) (EC 3.2.1.21), encoded by MMHOAN_00580 or MMHOAN_04470 or MMHOAN_04485 or MMHOAN_10960 or MMHOAN_12830 or MMHOAN_14895 or MMHOAN_15210 or MMHOAN_15230.
- H2O + beta-Methylglucoside <=> D-Glucose + Methanol in the cytosol. beta-glucosidase (EC 3.2.1.21), encoded by MMHOAN_00580 or MMHOAN_04470 or MMHOAN_04485 or MMHOAN_10960 or MMHOAN_12830 or MMHOAN_14895 or MMHOAN_15210 or MMHOAN_15230.
- Maltose + Maltohexaose <=> D-Glucose + Maltoheptaose in the cytosol. Amylomaltase (maltohexaose) (EC 2.4.1.25), encoded by MMHOAN_12720.
- Phosphate + Maltohexaose <=> Glucose-1-phosphate + Maltopentaose in the cytosol. Maltodextrin phosphorylase (maltohexaose), encoded by MMHOAN_12725 or MMHOAN_15135.
- Phosphate + Maltopentaose <=> Glucose-1-phosphate + Maltotetraose in the cytosol. Maltodextrin phosphorylase (maltopentaose), encoded by MMHOAN_12725 or MMHOAN_15135.
- Phosphate + Glycogen <=> Glucose-1-phosphate + glycogen(n-1) in the cytosol. 1,4-alpha-glucan-branching enzyme, encoded by MMHOAN_12725 or MMHOAN_15135.
- ADPglucose + glycogen(n-1) <=> ADP + Glycogen in the cytosol. glycogen synthase (ADPGlc) (EC 2.4.1.21), encoded by MMHOAN_09040.
- S-Adenosyl-L-methionine + Tetrahydropteroyltri-L-glutamate => S-Adenosyl-homocysteine + H+ + 5-Methyltetrahydropteroyltri-L-glutamate in the cytosol. Methyltransferase (EC 2.1.1.-), encoded by MMHOAN_02815.
- S-Adenosyl-L-methionine + 2 H+ + Cobalt-precorrin 2 <=> S-Adenosyl-homocysteine + Cobalt-precorrin 3 in the cytosol. Cobalt-precorrin-2 C(20)-methyltransferase (EC 2.1.1.151), encoded by MMHOAN_10420.
- ATP + 1,2-Diacyl-sn-glycerol ditetradec-7-enoyl => ADP + 1,2-ditetradec-7-enoyl-sn-glycerol 3-phosphate in the cytosol. diacylglycerol kinase (n-C14:1) (EC 2.7.1.107), encoded by MMHOAN_10690 or MMHOAN_12335 or MMHOAN_12950.
- CTP + 1,2-ditetradec-7-enoyl-sn-glycerol 3-phosphate => PPi + H+ + CDP-1,2-ditetradec-7-enoylglycerol in the cytosol. CDP-diacylglycerol synthetase (n-C14:1) (EC 2.7.7.41), encoded by MMHOAN_04560.
- ATP + 1,2-Dianteisoheptadecanoyl-sn-glycerol <=> ADP + 1,2-dianteisoheptadecanoyl-sn-glycerol 3-phosphate in the cytosol. anteisoheptadecanoyl-Diacylglycerol kinase (EC 2.7.1.107), encoded by MMHOAN_10690 or MMHOAN_12335 or MMHOAN_12950.
- CTP + 1,2-dianteisoheptadecanoyl-sn-glycerol 3-phosphate => PPi + H+ + CDP-1,2-dianteisoheptadecanoylglycerol in the cytosol. anteisoheptadecanoyl-phosphatidate cytidylyltransferase (EC 2.7.7.41), encoded by MMHOAN_04560.
- NADPH + H+ + 13-methyl-3-oxo-tetra-decanoyl-ACP <=> NADP + 13-methyl-3-hydroxy-tetra-decanoyl-ACP in the cytosol. 13-methyl-3-oxo-tetra-decanoyl-ACP:NADP+ oxidoreductase (EC 1.1.1.0), encoded by MMHOAN_12175 or MMHOAN_12805.
- UDP-glucose + 1,2-Dianteisoheptadecanoyl-sn-glycerol <=> UDP + Monoglucosyl-1,2 dianteisoheptadecanoylglycerol in the cytosol. anteisoheptadecanoyl-UDP-glucosyltransferase (monoglucosyl), encoded by MMHOAN_10790.
- UDP-glucose + Monoglucosyl-1,2 dianteisoheptadecanoylglycerol <=> UDP + Diglucosyl-1,2 dianteisoheptadecanoylglycerol in the cytosol. anteisoheptadecanoyl-UDP-glucosyltransferase (diglucosyl), encoded by MMHOAN_10790.
- H2O + ATP + Selenomethionine => Phosphate + PPi + H+ + Se-Adenosylselenomethionine in the cytosol. ATP:L-selenomethione S-adenosyltransferase (EC 2.5.1.6), encoded by MMHOAN_01310 or MMHOAN_06945.
- NADPH + H+ + 8-methyl-3-oxo-nonanoyl-ACP <=> NADP + 8-methyl-3-hydroxy-nonanoyl-ACP in the cytosol. 8-methyl-3-oxo-nonanoyl-ACP:NADP+ oxidoreductase (EC 1.1.1.0), encoded by MMHOAN_12175 or MMHOAN_12805.
- NAD + TTP => NADP + H+ + dTDP in the cytosol. NAD kinase (dTTP) (EC 2.7.1.23), encoded by MMHOAN_09065.
- H2O + gly-pro-L => Glycine + L-Proline in the cytosol. methionyl aminopeptidase, encoded by MMHOAN_14465 or MMHOAN_14200.
- L-Lactate + Ubiquinone-8 => Pyruvate + Ubiquinol-8 in the cytosol. lactate oxidation (EC 1.1.2.3), encoded by MMHOAN_06130 or MMHOAN_08540 or MMHOAN_13840 or MMHOAN_06130.
- Pyruvate + UTP => UDP + Phosphoenolpyruvate + H+ in the cytosol. UTP:pyruvate 2-O-phosphotransferase (EC 2.7.1.40), encoded by MMHOAN_06485.
- Pyruvate + CTP => Phosphoenolpyruvate + H+ + CDP in the cytosol. CTP:pyruvate 2-O-phosphotransferase (EC 2.7.1.40), encoded by MMHOAN_06485.
- glutaredoxin (reduced) + CDP => glutaredoxin (oxidized) + H2O + dCDP in the cytosol. ribonucleoside-diphosphate reductase (CDP) (glutaredoxin), no gene assigned.
- Adenosine 3-5-bisphosphate + H+ + Sulfite + glutaredoxin (oxidized) => 3-phosphoadenylylsulfate + glutaredoxin (reduced) in the cytosol. phosphoadenylyl-sulfate reductase (glutaredoxin) (EC 1.8.4.8), no gene assigned.